Cardiolipin Biosynthesis CL(i-14:0/i-16:0/a-13:0/i-22:0)[rac] (PW603610)

Organism: Bos taurus
Category: Metabolic
Propagated by homology from PW464014

Description
Cardiolipin (CL) is an important component of the inner mitochondrial membrane where it constitutes about 20% of the total lipid composition. It is essential for the optimal function of numerous enzymes that are involved in mitochondrial energy metabolism (Wikipedia). Cardiolipin biosynthesis occurs mainly in the mitochondria, but there also exists an alternative synthesis route for CDP-diacylglycerol that takes place in the endoplasmic reticulum. This second route may supplement this pathway. All membrane-localized enzymes are coloured dark green in the image. First, dihydroxyacetone phosphate (or glycerone phosphate) from glycolysis is used by the cytosolic enzyme glycerol-3-phosphate dehydrogenase [NAD(+)] to synthesize sn-glycerol 3-phosphate. Second, the mitochondrial outer membrane enzyme glycerol-3-phosphate acyltransferase esterifies an acyl-group to the sn-1 position of sn-glycerol 3-phosphate to form 1-acyl-sn-glycerol 3-phosphate (lysophosphatidic acid or LPA). Third, the enzyme 1-acyl-sn-glycerol-3-phosphate acyltransferase converts LPA into phosphatidic acid (PA or 1,2-diacyl-sn-glycerol 3-phosphate) by esterifying an acyl-group to the sn-2 position of the glycerol backbone. PA is then transferred to the inner mitochondrial membrane to continue cardiolipin synthesis. Fourth, magnesium-dependent phosphatidate cytidylyltransferase catalyzes the conversion of PA into CDP-diacylglycerol. Fifth, CDP-diacylglycerol--glycerol-3-phosphate 3-phosphatidyltransferase synthesizes phosphatidylglycerophosphate (PGP). Sixth, phosphatidylglycerophosphatase and protein-tyrosine phosphatase dephosphorylates PGP to form phosphatidylglycerol (PG). Last, cardiolipin synthase catalyzes the synthesis of cardiolipin by transferring a phosphatidyl group from a second CDP-diacylglycerol to PG. It requires a divalent metal cation cofactor.

Reactions among these elements
1. Dihydroxyacetone phosphate + NADH => Glycerol 3-phosphate + NAD; enzyme: Glycerol-3-phosphate dehydrogenase [NAD(+)], cytoplasmic (GPD1)
2. Isotetradecanoyl-CoA + Glycerol 3-phosphate => Coenzyme A + LysoPA(i-14:0/0:0); enzyme: Glycerol-3-phosphate acyltransferase
3. LysoPA(i-14:0/0:0) + Isohexadecanoyl-CoA => PA(i-14:0/i-16:0) + Coenzyme A; enzyme: 1-Acyl-sn-glycerol-3-phosphate acyltransferase epsilon
4. Cytidine triphosphate + PA(i-14:0/i-16:0) => Pyrophosphate + CDP-DG(i-14:0/i-16:0); enzyme: Phosphatidate cytidylyltransferase 2
5. CDP-DG(i-14:0/i-16:0) + Glycerol 3-phosphate => PGP(i-14:0/i-16:0) + Cytidine monophosphate; enzyme: CDP-diacylglycerol--glycerol-3-phosphate 3-phosphatidyltransferase, mitochondrial

Proteins
Glycerol-3-phosphate dehydrogenase [NAD(+)], cytoplasmic (GPD1, Q5EA88); Glycerol-3-phosphate dehydrogenase [NAD(+)], cytoplasmic (GPD1, Q2HJE6); Phosphatidate cytidylyltransferase 2 (CDS2, A0JNC1); CDP-diacylglycerol--glycerol-3-phosphate 3-phosphatidyltransferase, mitochondrial (PGS1, Q2KJ28); Glycerol-3-phosphate acyltransferase; 1-Acyl-sn-glycerol-3-phosphate acyltransferase epsilon; Phosphatidylglycerophosphatase and protein-tyrosine phosphatase 1; Cardiolipin synthase

Genes in the diagram
GPAM, AGPAT4, PTPMT1, CRLS1

Metabolites
CDP-DG(a-13:0/i-22:0); CDP-DG(i-14:0/i-16:0); Coenzyme A; Cytidine monophosphate; Cytidine triphosphate; Dihydroxyacetone phosphate; Glycerol 3-phosphate; Hydrogen Ion; Isohexadecanoyl-CoA; Isotetradecanoyl-CoA; LysoPA(i-14:0/0:0); NAD; NADH; PA(i-14:0/i-16:0); PG(16:0/16:0); PGP(i-14:0/i-16:0); Phosphate; Pyrophosphate; Water